CHCC4895 (Chrats-Melkonian/mi_cheese): Alanine and Aspartate Metabolism
Organism: an organism or community that the file does not name
6 reactions and 7 genes.
The model file names no subsystems; reactions are grouped by the subsystem or pathway that their identifiers have in BiGG, VMH, KEGG or MetaCyc, so a group may be only a fragment of its pathway.

1. Alanine racemase (ALAR), EC 5.1.1.1
   L-Alanine ⇌ D-Alanine  (cytosol)
   Genes: CHCC4895_ID_5_203

2. L-alanine transaminase (ALATA_L), EC 2.6.1.2
   2-Oxoglutarate + L-Alanine ⇌ L-Glutamate + Pyruvate  (cytosol)
   Genes: CHCC4895_ID_5_116

3. Aspartate transaminase (ASPTA), EC 2.6.1.1
   2-Oxoglutarate + L-Aspartate ⇌ L-Glutamate + Oxaloacetate  (cytosol)
   Genes: CHCC4895_ID_22_26 or CHCC4895_ID_36_4 or CHCC4895_ID_5_116

4. L-asparaginase (ASNN), EC 3.5.1.38
   L-Asparagine + H2O → L-Aspartate + Ammonium  (cytosol)
   Genes: CHCC4895_ID_5_201

5. Asparagine synthase (glutamine-hydrolysing) (ASNS1), EC 6.3.5.4
   L-Aspartate + ATP + L-Glutamine + H2O → AMP + L-Asparagine + L-Glutamate + H+ + Diphosphate  (cytosol)
   Genes: CHCC4895_ID_23_11

6. Asparagine synthetase (ASNS2), EC 6.3.1.1
   L-Aspartate + ATP + Ammonium → AMP + L-Asparagine + H+ + Diphosphate  (cytosol)
   Genes: CHCC4895_ID_3_6